bin_36_metaspades (gzampieri/coco_paper), a genome-scale metabolic model of an organism or community that the file does not name: subsystems with one or two reactions
The model file names no subsystems; reactions are grouped by the subsystem or pathway that their identifiers have in BiGG, VMH, KEGG or MetaCyc, so a group may be only a fragment of its pathway.

1. Phosphoacetylglucosamine mutase, EC 5.4.2.3
   N-Acetyl-D-glucosamine 6-phosphate <-> N-Acetyl-D-glucosamine 1-phosphate  (cytosol)
   Genes: bin_36_metaspades__3_250
Subsystem: Aminosugars metabolism

1. Acetoin dehydrogenase
   Coenzyme A + Nicotinamide adenine dinucleotide + R Acetoin -> Acetaldehyde + Acetyl-CoA + H+ + Nicotinamide adenine dinucleotide - reduced  (cytosol)
   Genes: bin_36_metaspades__3_263 or (bin_36_metaspades__4_21 and bin_36_metaspades__4_23 and bin_36_metaspades__4_24 and bin_36_metaspades__4_26)
Subsystem: Alternate Carbon, Butanediol Metabolism

1. Adenylate kinase (Inorganic triphosphate), EC 2.7.4.3
   AMP + Inorganic triphosphate <-> ADP + Diphosphate  (cytosol)
   Genes: bin_36_metaspades__2_37
2. CTP synthase  NH3, EC 6.3.4.2
   ATP + Ammonium + UTP -> ADP + CTP + 2 H+ + Phosphate  (cytosol)
Subsystem: Nucleotide Metabolism

1. Adenylate kinase (d form)
   DAMP + DATP <-> 2 DADP  (cytosol)
   Genes: bin_36_metaspades__2_37
Subsystem: Nucleotides

1. Phosphoribosylaminoimidazole carboxylase  ATP dependent
   5-amino-1-(5-phospho-D-ribosyl)imidazole + ATP + CO2 + H2O -> 5-amino-1-(5-phospho-D-ribosyl)imidazole-4-carboxylate + ADP + 2 H+ + Phosphate  (cytosol)
   Genes: bin_36_metaspades__4_106
Subsystem: Purine metabolism (De novo)

1. Phosphoribosylaminoimidazole carboxylase, EC 4.1.1.21
   5-amino-1-(5-phospho-D-ribosyl)imidazole + CO2 <-> 5-amino-1-(5-phospho-D-ribosyl)imidazole-4-carboxylate + H+  (cytosol)
   Genes: bin_36_metaspades__4_106
Subsystem: IMP Biosynthesis

1. D-alanine transaminase, EC 2.6.1.21
   2-Oxoglutarate + D-Alanine <-> D-Glutamate + Pyruvate  (cytosol)
Subsystem: Stickland Reaction

1. Alcohol dehydrogenase  glycerol  NADP, EC 1.1.1.72
   D-Glyceraldehyde + H+ + Nicotinamide adenine dinucleotide phosphate - reduced -> Glycerol + Nicotinamide adenine dinucleotide phosphate  (cytosol)
   Genes: bin_36_metaspades__5_11
2. Glycerol dehydratase, EC 4.2.1.30
   Glycerol -> H2O + 3-Hydroxypropanal  (cytosol)
   Genes: bin_36_metaspades__1_10 or (bin_36_metaspades__1_10 and bin_36_metaspades__1_8 and bin_36_metaspades__1_9)
Subsystem: Glycerolipid metabolism

1. Aldehyde dehydrogenase (indole-3-acetaldehyde, NAD), EC 1.2.1.3
   H2O + Nicotinamide adenine dinucleotide + Indole 3 acetaldehyde -> 2 H+ + Nicotinamide adenine dinucleotide - reduced + Indole 3 acetate  (cytosol)
2. Tryptophan transaminase, EC 2.6.1.27
   2-Oxoglutarate + L-Tryptophan <-> L-Glutamate + Indolepyruvate  (cytosol)
   Genes: bin_36_metaspades__1_164 or bin_36_metaspades__1_370
Subsystem: Tryptophan metabolism

1. Allantoin transport in via proton symport
   Allantoin [extracellular space] + H+ [extracellular space] <-> Allantoin [cytosol] + H+ [cytosol]
Subsystem: Purine metabolism

1. L-arginine transport via ABC system, EC 3.6.3.21
   ATP [cytosol] + H2O [cytosol] + L-Arginine [extracellular space] -> ADP [cytosol] + L-Arginine [cytosol] + H+ [cytosol] + Phosphate [cytosol]
   Genes: bin_36_metaspades__4_32 or (bin_36_metaspades__4_32 and bin_36_metaspades__4_34)
2. L-threonine transport via ABC system
   ATP [cytosol] + H2O [cytosol] + L-Threonine [extracellular space] -> ADP [cytosol] + H+ [cytosol] + Phosphate [cytosol] + L-Threonine [cytosol]
   Genes: (bin_36_metaspades__1_208 and bin_36_metaspades__1_35 and bin_36_metaspades__1_39) or (bin_36_metaspades__2_167 and bin_36_metaspades__2_168 and bin_36_metaspades__2_169 and bin_36_metaspades__2_170 and bin_36_metaspades__2_171)
Subsystem: ATP-driven transport

1. Betaine-aldehyde dehydrogenase, EC 1.2.1.8
   Betaine aldehyde + H2O + Nicotinamide adenine dinucleotide phosphate -> Glycine betaine + 2 H+ + Nicotinamide adenine dinucleotide phosphate - reduced  (cytosol)
2. CHOLINE-SULFATASE-RXN, EC 3.1.6.6
   H2O + Choline sulfate -> Choline + H+ + Sulfate  (cytosol)
Subsystem: Alternate Carbon and Nitrogen source, Amines and Polyamines Metabolism

1. Cellobiose phosphorylase, EC 2.4.1.20
   Phosphate + Cellobiose <-> D-Glucose 1-phosphate + D-Glucose  (cytosol)
Subsystem: Cellulose Metabolism

1. Choline dehydrogenase  FAD dependent, EC 1.1.99.1
   Choline + Flavin adenine dinucleotide oxidized -> Betaine aldehyde + Flavin adenine dinucleotide reduced  (cytosol)
   Genes: bin_36_metaspades__4_68
Subsystem: Other function

1. Dihydrodipicolinate reductase (NADH) reversible, EC 1.3.1.26
   2,3-Dihydrodipicolinate + H+ + Nicotinamide adenine dinucleotide - reduced <-> Nicotinamide adenine dinucleotide + 2,3,4,5-Tetrahydrodipicolinate  (cytosol)
Subsystem: Lysine biosynthesis

1. Dihydroneopterin aldolase
   Dihydroneopterin -> Glycolaldehyde + 2 Amino 4 hydroxy 6 hydroxymethyl 7 8 dihydropteridine  (cytosol)
   Genes: bin_36_metaspades__5_57
2. PABB, EC 2.6.1.85
   Chorismate + Ammonium -> 4-amino-4-deoxychorismate + H2O  (cytosol)
Subsystem: Folate biosynthesis

1. GTP cyclohydrolase II
   GTP + 3 H2O -> Formate + 2 H+ + Diphosphate + 2 5 Diamino 6 hydroxy 4 5 phosphoribosylamino pyrimidine  (cytosol)
   Genes: bin_36_metaspades__3_136
2. Diaminohydroxyphosphoribosylaminopyrimidine deaminase
   H+ + H2O + 2 5 Diamino 6 hydroxy 4 5 phosphoribosylamino pyrimidine -> 5-Amino-6-(5'-phosphoribosylamino)uracil + Ammonium  (cytosol)
Subsystem: Riboflavin metabolism

1. Dihydrouracil dehydrogenase (NADP), EC 1.3.1.2
   5,6-dihydrouracil + Nicotinamide adenine dinucleotide phosphate <-> H+ + Nicotinamide adenine dinucleotide phosphate - reduced + Uracil  (cytosol)
   Genes: bin_36_metaspades__4_98
Subsystem: Pyrimidine catabolism

1. Fatty acid  CoA ligase  tetradecanoate
   ATP + Coenzyme A + Tetradecanoate (n-C14:0) -> AMP + Diphosphate + Tetradecanoyl-CoA (n-C14:0CoA)  (cytosol)
   Genes: bin_36_metaspades__1_378
Subsystem: Fatty Acid Degradation

1. FAO10
   ATP + 9 Coenzyme A + 7 Flavin adenine dinucleotide oxidized + 8 H2O + 8 Nicotinamide adenine dinucleotide + Octadecenoate (n-C18:1) -> 9 Acetyl-CoA + AMP + 7 Flavin adenine dinucleotide reduced + 8 H+ + 8 Nicotinamide adenine dinucleotide - reduced + Diphosphate  (cytosol)
2. Fatty acid oxidation (octadecanoate)
   ATP + 9 Coenzyme A + 8 Flavin adenine dinucleotide oxidized + 8 H2O + 8 Nicotinamide adenine dinucleotide + Octadecanoate (n-C18:0) -> 9 Acetyl-CoA + AMP + 8 Flavin adenine dinucleotide reduced + 8 H+ + 8 Nicotinamide adenine dinucleotide - reduced + Diphosphate  (cytosol)
Subsystem: Fatty Acid Metabolism

1. Formate dehydrogenase, EC 1.2.1.2
   Formate + Nicotinamide adenine dinucleotide -> CO2 + Nicotinamide adenine dinucleotide - reduced  (cytosol)
   Genes: bin_36_metaspades__1_99 or bin_36_metaspades__5_47
Subsystem: Methane metabolism

1. Galactose 1 phosphate uridylyltransferase, EC 2.7.7.64
   Alpha-D-Galactose 1-phosphate + H+ + UTP <-> Diphosphate + UDPgalactose  (cytosol)
Subsystem: Galactose metabolism

1. Glycine cleavage complex, EC 2.1.2.10
   5,6,7,8-Tetrahydrofolate + S Aminomethyldihydrolipoylprotein -> 5,10-Methylenetetrahydrofolate + Ammonium + Dihydrolipolprotein  (cytosol)
   Genes: bin_36_metaspades__1_272 or bin_36_metaspades__1_273
Subsystem: One carbon pool by folate

1. Glutamate Decarboxylase, EC 4.1.1.15
   L-Glutamate + H+ -> 4-Aminobutanoate + CO2  (cytosol)
   Genes: bin_36_metaspades__3_228
2. Glutamate dehydrogenase  NAD, EC 1.4.1.4
   L-Glutamate + H2O + Nicotinamide adenine dinucleotide -> 2-Oxoglutarate + H+ + Nicotinamide adenine dinucleotide - reduced + Ammonium  (cytosol)
   Genes: bin_36_metaspades__1_183 or bin_36_metaspades__4_47
Subsystem: Glutamate metabolism

1. Glyoxalate carboligase, EC 4.1.1.47
   2 Glyoxylate + H+ -> 2-Hydroxy-3-oxopropanoate + CO2  (cytosol)
   Genes: bin_36_metaspades__2_381
Subsystem: Glyoxylate Metabolism

1. Hydroxyacylglutathione hydrolase, EC 3.1.2.6
   H2O + (R)-S-Lactoylglutathione -> Reduced glutathione + H+ + D-Lactate  (cytosol)
   Genes: bin_36_metaspades__2_85
2. Methylglyoxal synthase, EC 4.2.3.3
   Dihydroxyacetone phosphate -> Methylglyoxal + Phosphate  (cytosol)
   Genes: bin_36_metaspades__1_31 (can also be spontaneous)
Subsystem: Methylglyoxal Metabolism

1. Glyoxalase I; Ni-dependent, EC 4.4.1.5
   (R)-S-Lactoylglutathione <-> Reduced glutathione + Methylglyoxal  (cytosol)
Subsystem: Calvin cycle/Pentose phosphate pathway

1. Gluconokinase, EC 2.7.1.12
   ATP + D Gluconate -> 6-Phospho-D-gluconate + ADP + H+  (cytosol)
   Genes: bin_36_metaspades__1_344
2. Methyl cis aconitase
   2-Methylcitrate <-> Methylisocitrate  (cytosol)
   Genes: bin_36_metaspades__4_60
Subsystem: Carbohydrates and related molecules

1. Glutathione peridoxase, EC 1.11.1.9
   2 Reduced glutathione + Hydrogen peroxide -> Oxidized glutathione + 2 H2O  (cytosol)
   Genes: bin_36_metaspades__1_144
Subsystem: Glutathione metabolism

1. 2-hydroxyhepta-2,4-diene-1,7-dioate isomerase
   2-Hydroxyhepta-2-4-dienedioate <-> 2-Oxohept-3-ene-1,7-dioate  (cytosol)
   Genes: bin_36_metaspades__1_89
Subsystem: Tyrosine metabolism

1. Isocitrate transport inout via proton symport
   H+ [extracellular space] + Isocitrate [extracellular space] <-> H+ [cytosol] + Isocitrate [cytosol]
Subsystem: ICIT transport

1. B-ketoacyl synthetase (n-C14:0), EC 2.3.1.41
   Acetyl-CoA + 17 H+ + 6 Malonyl-CoA + 12 Nicotinamide adenine dinucleotide phosphate - reduced -> 6 CO2 + 7 Coenzyme A + 5 H2O + 12 Nicotinamide adenine dinucleotide phosphate + Tetradecanoate (n-C14:0)  (cytosol)
   Genes: (bin_36_metaspades__2_216 and bin_36_metaspades__3_297 and bin_36_metaspades__3_299 and bin_36_metaspades__3_300) or (bin_36_metaspades__3_297 and bin_36_metaspades__3_299 and bin_36_metaspades__3_300 and bin_36_metaspades__3_302)
Subsystem: Lipids

1. B-ketoacyl synthetase (palmitate, n-C16:0), EC 2.3.1.85
   Acetyl-CoA + 20 H+ + 7 Malonyl-CoA + 14 Nicotinamide adenine dinucleotide phosphate - reduced -> 7 CO2 + 8 Coenzyme A + 6 H2O + Hexadecanoate (n-C16:0) + 14 Nicotinamide adenine dinucleotide phosphate  (cytosol)
   Genes: (bin_36_metaspades__3_297 and bin_36_metaspades__3_299 and bin_36_metaspades__3_300) or (bin_36_metaspades__2_216 and bin_36_metaspades__3_297 and bin_36_metaspades__3_299 and bin_36_metaspades__3_300)
Subsystem: Fatty acid elongation

1. Lactate dehydrogenase
   Menaquinol 8 + 2 Pyruvate + Dihydrolipoyl carrier protein LarG <-> 2 D-Lactate + Menaquinone 8 + Lipoyl carrier protein LarG  (cytosol)
   Genes: bin_36_metaspades__1_273
Subsystem: Anaplerotic Pathway

1. Alpha glucosidase, EC 3.2.1.20
   H2O + Maltose -> 2 D-Glucose  (cytosol)
   Genes: bin_36_metaspades__1_433
Subsystem: Starch and sucrose metabolism

1. 2C-methyl-D-erythritol 2,4 cyclodiphosphate dehydratase
   2-C-methyl-D-erythritol 2,4-cyclodiphosphate + H+ + Ferredoxin (reduced form 4:2) -> 1-hydroxy-2-methyl-2-(E)-butenyl 4-diphosphate + H2O + Ferredoxin (oxidized form 4:2)  (cytosol)
   Genes: bin_36_metaspades__3_169
2. Phosphopantothenate-cysteine ligase, EC 6.3.2.5
   D-4'-Phosphopantothenate + CTP + L-Cysteine -> N-((R)-4-Phosphopantothenoyl)-L-cysteine + CDP + H+ + Phosphate  (cytosol)
   Genes: bin_36_metaspades__3_1
Subsystem: Vitamins and Cofactor Biosynthesis

1. Methylmalonate-semialdehyde dehydrogenase (propanol), EC 1.2.1.87
   Coenzyme A + Nicotinamide adenine dinucleotide + Propanal <-> H+ + Nicotinamide adenine dinucleotide - reduced + Propanoyl-CoA  (cytosol)
Subsystem: 1 2 Propanediol Catabolism

1. Ammomnium proton dissociation
   H+ + Ammonia <-> Ammonium  (cytosol)
   Genes: none (spontaneous)
Subsystem: Other

1. Nucleoside-triphosphatase (ATP), EC 3.6.4.9
   ATP + H2O -> ADP + H+ + Phosphate  (cytosol)
   Genes: bin_36_metaspades__2_185 or bin_36_metaspades__4_135
2. ATP maintenance requirement, EC 3.6.1.15, 3.6.1.3, 3.6.1.5
   ATP + H2O -> ADP + H+ + Phosphate  (cytosol)
   Genes: none (spontaneous)
Subsystem: Biomass and maintenance functions

1. Ornithine transport via ABC system, EC 3.6.3.21
   ATP [cytosol] + H2O [cytosol] + Ornithine [extracellular space] -> ADP [cytosol] + H+ [cytosol] + Ornithine [cytosol] + Phosphate [cytosol]
   Genes: bin_36_metaspades__4_34
Subsystem: ORN transport

1. Oxalate decarboxylase, EC 4.1.1.2
   H+ + Oxalate -> CO2 + Formate  (cytosol)
   Genes: bin_36_metaspades__1_430
Subsystem: Photorespiration/Glyoxylate Degredation

1. Pyruvate carboxylase, EC 6.4.1.1
   ATP + Bicarbonate + Pyruvate -> ADP + H+ + Oxaloacetate + Phosphate  (cytosol)
   Genes: bin_36_metaspades__1_192 or bin_36_metaspades__3_240
2. Pyruvate dehydrogenase (dihydrolipoamide dehydrogenase) reversible, EC 1.8.1.4
   Nicotinamide adenine dinucleotide + Dihydrolipoamide -> H+ + Nicotinamide adenine dinucleotide - reduced + Lipoamide  (cytosol)
   Genes: bin_36_metaspades__1_276 or bin_36_metaspades__4_26
Subsystem: TCA cycle

1. PDH2
   Coenzyme A + FMN + H+ + Pyruvate -> Acetyl-CoA + CO2 + Reduced FMN  (cytosol)
   Genes: bin_36_metaspades__4_132
Subsystem: Glycolysis

1. Pyruvate dehydrogenase (lipoamide), EC 1.2.4.1
   H+ + Pyruvate + Lipoamide -> CO2 + S-Acetyldihydrolipoamide  (cytosol)
2. Pyruvate dehydrogenase (dihydrolipoamide) reversible, EC 2.3.1.12
   Coenzyme A + S-Acetyldihydrolipoamide <-> Acetyl-CoA + Dihydrolipoamide  (cytosol)
Subsystem: Gluconeogenesis

1. Propionyl-CoA carboxylase, EC 6.4.1.3
   ATP + Bicarbonate + Propanoyl-CoA -> ADP + H+ + (S)-Methylmalonyl-CoA + Phosphate  (cytosol)
   Genes: bin_36_metaspades__1_190
Subsystem: Propanoate metabolism

1. Phosphoribosylformylglycinamidine synthase, EC 6.3.5.3
   ATP + N2-Formyl-N1-(5-phospho-D-ribosyl)glycinamide + L-Glutamine + H2O -> ADP + 2-(Formamido)-N1-(5-phospho-D-ribosyl)acetamidine + L-Glutamate + 2 H+ + Phosphate  (cytosol)
   Genes: bin_36_metaspades__4_78 and bin_36_metaspades__4_79
2. Phosphoribosylaminoimidazole synthetase, EC 6.3.3.1
   ATP + 2-(Formamido)-N1-(5-phospho-D-ribosyl)acetamidine -> ADP + 5-amino-1-(5-phospho-D-ribosyl)imidazole + H+ + Phosphate  (cytosol)
   Genes: bin_36_metaspades__4_81
Subsystem: Nucleotides and nucleic acids

1. Pyridoxine oxidase, EC 1.4.3.5
   O2 + Pyridoxine -> Hydrogen peroxide + Pyridoxal  (cytosol)
   Genes: bin_36_metaspades__3_204
Subsystem: Vitamin B6 metabolism

1. Raffinose hydrolyzing enzyme, EC 3.2.1.26
   H2O + Raffinose -> D-Fructose + Melibiose  (cytosol)
   Genes: bin_36_metaspades__1_131
Subsystem: Raffinose Metabolism

1. Succinate transport via ABC system
   ATP [cytosol] + H2O [cytosol] + Succinate [extracellular space] -> ADP [cytosol] + H+ [cytosol] + Phosphate [cytosol] + Succinate [cytosol]
   Genes: bin_36_metaspades__1_330
Subsystem: SUCC transport

1. Sucrose transport in via ABC transport
   ATP [cytosol] + H2O [cytosol] + Sucrose [extracellular space] -> ADP [cytosol] + H+ [cytosol] + Phosphate [cytosol] + Sucrose [cytosol]
Subsystem: SUC transport

1. Hydrogen peroxide reductase (thioredoxin), EC 1.11.1.16
   Hydrogen peroxide + Reduced thioredoxin -> 2 H2O + Oxidized thioredoxin  (cytosol)
   Genes: bin_36_metaspades__1_319 or (bin_36_metaspades__1_144 and bin_36_metaspades__1_319)
Subsystem: Cofactor and Prosthetic Group Metabolism

1. Threonine aldolase, EC 4.1.2.5
   L-Threonine -> Acetaldehyde + Glycine  (cytosol)
   Genes: bin_36_metaspades__4_110
Subsystem: Glycine, serine, alanine, and threonine metabolism

1. UDP-N-acetyl-D-glucosamine 2-epimerase (Hydrolysis), EC 5.1.3.7
   H2O + UDP-N-acetyl-D-glucosamine -> N-Acetyl-D-mannosamine + H+ + UDP  (cytosol)
   Genes: bin_36_metaspades__3_178
Subsystem: Aminosugar metabolism